One subsystem of AGORA2 Salmonella enterica subsp enterica serovar Agona str 03 O 05, a genome-scale metabolic model of Salmonella enterica subsp enterica serovar Agona str 03 O 05, version 2.01: 3 reactions and 4 genes.

- 2,6-Dihydroxypseudooxynicotine + H2O ⇌ 2,6-Dihydroxypyridine + 4-Methylaminobutyrate + H+ in the cytosol. 2,6-dihydroxypseudooxynicotine hydrolase, encoded by SA03_RS20965 or WP_001098923.1.
- 2,3-Dimethylmalate ⇌ Propionate + Pyruvate in the cytosol. 2,3-Dimethylmalate pyruvate-lyase, encoded by WP_000640013.1.
- Methylitaconate ⇌ 2,3-Dimethylmaleate in the cytosol. Methylitaconate delta2-delta3-isomerase, encoded by WP_000151583.1.

Genes: SA03_RS20965, WP_001098923.1, WP_000640013.1, WP_000151583.1

Subsystem: Nicotine degradation